One subsystem of SRR9222002.asm1 (Gibbons-Lab/2021_microbiome_course_data), a genome-scale metabolic model of an organism or community that the file does not name: 11 reactions and 9 genes.
The model file names no subsystems; reactions are grouped by the subsystem or pathway that their identifiers have in BiGG, VMH, KEGG or MetaCyc, so a group may be only a fragment of its pathway.

reaction | equation | compartment | EC | gene rule | PMID
L Aspartate 3 hydroxylase | 2-Oxoglutarate + L-Aspartate + O2 => Erythro 3 HydroxyL aspartate + CO2 + Succinate | cytosol | - | - | -
Ferribactin synthase  P putida specific | L-2,4-Diaminobutanoate + Erythro 3 HydroxyL aspartate + L-Aspartate + Glycine + N5 hydroxyL ornithine + Ornithine + L-Serine + H+ => Ferribactin Pputida KT2440 specific + 6 H2O | cytosol | - | k141_42_20 | -
Carboxymycobactin secretion  to periplasm | Carboxymycobactin T (R=8 carbon, final carbon is carboxyl group) [cytosol] + H+ [periplasm] => Carboxymycobactin T (R=8 carbon, final carbon is carboxyl group) [periplasm] + H+ [cytosol] | several | - | - | -
Carboxymycobactin secretion  to extracellular | Carboxymycobactin T (R=8 carbon, final carbon is carboxyl group) [periplasm] + H+ [periplasm] => Carboxymycobactin T (R=8 carbon, final carbon is carboxyl group) [extracellular space] + H+ [cytosol] | several | - | - | -
Iron transport from ferric dicitrate via ABC system  periplasm | ATP [cytosol] + Fe(III)dicitrate [periplasm] + H2O [cytosol] => ADP [cytosol] + Fe(III)dicitrate [cytosol] + H+ [cytosol] + Phosphate [cytosol] | several | - | k141_23_119 or (k141_23_120 and k141_69_19) | -
Ferric dicitrate chelation | 2 Citrate + Iron (Fe3+) <=> Fe(III)dicitrate | cytosol | - | none (spontaneous) | -
L ornithine 5 monooxygenase | NADH + O2 + Ornithine => H2O + N5 hydroxyL ornithine + NAD+ | cytosol | - | - | -
Pyoverdine maduration I | Ferribactin Pputida KT2440 specific => Pyoverdine precursor I | periplasm | - | k141_99_43 | -
Pyoverdine maduration 2 | Pyoverdine precursor I => Pyoverdine P putida specific | periplasm | - | k141_70_131 | -
Pyoverdine export system | ATP [cytosol] + H2O [cytosol] + Pyoverdine P putida specific [periplasm] => ADP [cytosol] + H+ [cytosol] + Phosphate [cytosol] + Pyoverdine P putida specific [extracellular space] | several | - | k141_20_208 and k141_20_90 and k141_70_337 | -
Ferripyoverdine complex formation  P putida KT2440 specific | Iron (Fe3+) + Pyoverdine P putida specific <=> Ferrypyoverdine P putida KT2440 specific | extracellular space | - | none (spontaneous) | -

Subsystem: Iron uptake and metabolism